525368.3 (emmamglass/ProbioticsAndWomensHealth): Geraniol degradation
Organism: Mycobacterium parascrofulaceum ATCC BAA-614
8 reactions and 55 genes.
The model file names no subsystems; reactions are grouped by the subsystem or pathway that their identifiers have in BiGG, VMH, KEGG or MetaCyc, so a group may be only a fragment of its pathway.
Identifiers like pcay:FRD00_10230 are KEGG genes, often of other species, which seem to stand in for this genome's matching genes.

1. rxn07876, EC 1.2.1.-
   (R)-(+)-Citronellal + H2O + NAD <=> Citronellate + NADH + 2 H+  (cytosol)
   Genes: pcay:FRD00_10230 or euz:DVS28_a3160 or mmal:CKJ54_17950 or mpa:MAP_3325 or mkn:MKAN_09915

2. rxn07885, EC 1.2.1.-
   (S)-(-)-Citronellal + H2O + NAD <=> NADH + 2 H+ + Citronellate  (cytosol)
   Genes: pcay:FRD00_10230 or euz:DVS28_a3160 or mmal:CKJ54_17950 or mpa:MAP_3325 or mkn:MKAN_09915

3. citronellyl-CoA ligase, EC 6.2.1.-
   ATP + CoA + Citronellate => Citronellyl-CoA + PPi + AMP + H+  (cytosol)
   Genes: saln:SALB1_1781 or kim:G3T16_08960

4. 3-hydroxy-5-methylhex-4-enoyl-CoA hydro-lyase, EC 4.2.1.-, 4.2.1.17
   (2E)-5-Methylhexa-2,4-dienoyl-CoA + H2O <=> 3-Hydroxy-5-methylhex-4-enoyl-CoA  (cytosol)
   Genes: sdf:ACG33_12435 or mcb:Mycch_5592 or mit:OCO_35170 or mpa:MAP_3949c or mmm:W7S_16850 or mchi:AN480_18040 or myo:OEM_08600 or myo:OEM_11110 or mcz:BN45_60020 or mcht:MCHIJ_42380 or mit:OCO_09560 or nca:Noca_0802 or mchi:AN480_14590 or mmal:CKJ54_05360 or dih:G7047_23800 or mmal:CKJ54_02520 or mav:MAV_0247 or mit:OCO_16500 or mav:MAV_4499 or mmal:CKJ54_07475 or mit:OCO_31590 or mxe:MYXE_24720 or mkn:MKAN_09340 or mxe:MYXE_40140 or mav:MAV_4951 or mavi:RC58_16325 or mid:MIP_00251 or mhad:B586_03625 or mao:MAP4_4227 or mhas:MHAS_00736 or mpa:MAP_0683 or mav:MAV_1283 or mmal:CKJ54_17920 or mit:OCO_28130 or mchi:AN480_04935 or mfj:MFLOJ_05350 or mit:OCO_27820 or mfj:MFLOJ_41210

5. 3-hydroxy-5-methylhex-4-enoyl-CoA:NAD+ oxidoreductase, EC 1.1.1.35
   NAD + 3-Hydroxy-5-methylhex-4-enoyl-CoA <=> 5-Methyl-3-oxo-4-hexenoyl-CoA + NADH + H+  (cytosol)
   Genes: myo:OEM_08600

6. 3-methylcrotonyl-CoA:acetyl-CoA C-acyltransferase, EC 2.3.1.-, 2.3.1.16
   5-Methyl-3-oxo-4-hexenoyl-CoA + CoA <=> Acetyl-CoA + Dimethylacryloyl-CoA  (cytosol)
   Genes: mpa:MAP_2060c or mia:OCU_11800 or mit:OCO_07240 or mav:MAV_3681 or mcb:Mycch_5590 or mav:MAV_4185 or mshg:MSG_04280 or tsv:DSM104635_03035

7. 7-methyl-3-oxo-6-octenoyl-CoA:acetyl-CoA C-acyltransferase, EC 2.3.1.-, 2.3.1.16
   CoA + 7-Methyl-3-oxo-6-octenoyl-CoA <=> 5-Methylhex-4-enoyl-CoA + Acetyl-CoA  (cytosol)
   Genes: mpa:MAP_2060c or mia:OCU_11800 or mit:OCO_07240 or mav:MAV_3681 or mcb:Mycch_5590 or mav:MAV_4185 or mshg:MSG_04280 or tsv:DSM104635_03035

8. 3-Hydroxy-3-(4-Methylpent-3-En-1-Yl)Glutaryl-Coa Acetate-Lyase (7-Methyl-3-Oxooct-6-Enoyl-Coa-Forming), EC 4.1.3.26, 4.1.3.4
   3-Hydroxy-3-(4-methylpent-3-en-1-yl)glutaryl-CoA <=> 7-Methyl-3-oxo-6-octenoyl-CoA + Acetate  (cytosol)
   Genes: mmm:W7S_08070 or mia:OCU_38740

Genes: pcay:FRD00_10230, euz:DVS28_a3160, mmal:CKJ54_17950, mpa:MAP_3325, mkn:MKAN_09915, sdf:ACG33_12435, mcb:Mycch_5592, mit:OCO_35170, mpa:MAP_3949c, mmm:W7S_16850, mchi:AN480_18040, myo:OEM_08600, myo:OEM_11110, mcz:BN45_60020, mcht:MCHIJ_42380, mit:OCO_09560, nca:Noca_0802, mchi:AN480_14590, mmal:CKJ54_05360, dih:G7047_23800, mmal:CKJ54_02520, mav:MAV_0247, mit:OCO_16500, mav:MAV_4499, mmal:CKJ54_07475, mit:OCO_31590, mxe:MYXE_24720, mkn:MKAN_09340, mxe:MYXE_40140, mav:MAV_4951, mavi:RC58_16325, mid:MIP_00251, mhad:B586_03625, mao:MAP4_4227, mhas:MHAS_00736, mpa:MAP_0683, mav:MAV_1283, mmal:CKJ54_17920, mit:OCO_28130, mchi:AN480_04935, mfj:MFLOJ_05350, mit:OCO_27820, mfj:MFLOJ_41210, mmm:W7S_08070, mia:OCU_38740, mpa:MAP_2060c, mia:OCU_11800, mit:OCO_07240, mav:MAV_3681, mcb:Mycch_5590, mav:MAV_4185, mshg:MSG_04280, tsv:DSM104635_03035, saln:SALB1_1781, kim:G3T16_08960